One subsystem of AGORA2 Escherichia coli P0302308 11, a genome-scale metabolic model of Escherichia coli P0302308 11, version 2.01: 1137 reactions (part 5 of 5).

920. L-Rhamnose diffusion extracellular to periplasm
   L-Rhamnose [extracellular space] <-> L-Rhamnose [periplasm]

921. L-rhamnose transport via proton symport, periplasmatic
   proton [periplasm] + L-Rhamnose [periplasm] <-> proton [cytosol] + L-Rhamnose [cytosol]

922. SKF 104557 Carbamyl Glucuronide diffusion extracellular to periplasm
   SKF 104557 Carbamyl Glucuronide [extracellular space] <-> SKF 104557 Carbamyl Glucuronide [periplasm]

923. Glucuronate transport in via proton symport SKF 104557 Carbamyl Glucuronide, periplasmatic
   proton [periplasm] + SKF 104557 Carbamyl Glucuronide [periplasm] -> proton [cytosol] + SKF 104557 Carbamyl Glucuronide [cytosol]

924. beta-glucuronidase reaction product export SKF 104557  (N-Despropyl Ropinirole), periplasmatic
   SKF 104557 (N-Despropyl Ropinirole) [cytosol] -> SKF 104557 (N-Despropyl Ropinirole) [periplasm]

925. SKF 104557  (N-Despropyl Ropinirole) diffusion extracellular to periplasm
   SKF 104557 (N-Despropyl Ropinirole) [extracellular space] <-> SKF 104557 (N-Despropyl Ropinirole) [periplasm]

926. SKF 96990 Glucuronide diffusion extracellular to periplasm
   SKF 96990 Glucuronide [extracellular space] <-> SKF 96990 Glucuronide [periplasm]

927. Glucuronate transport in via proton symport SKF 96990 Glucuronide, periplasmatic
   proton [periplasm] + SKF 96990 Glucuronide [periplasm] -> proton [cytosol] + SKF 96990 Glucuronide [cytosol]

928. beta-glucuronidase reaction product export SKF 96990, periplasmatic
   SKF 96990 [cytosol] -> SKF 96990 [periplasm]

929. SKF 96990 diffusion extracellular to periplasm
   SKF 96990 [extracellular space] <-> SKF 96990 [periplasm]

930. SKF 89124 Glucuronide diffusion extracellular to periplasm
   SKF 89124 Glucuronide [extracellular space] <-> SKF 89124 Glucuronide [periplasm]

931. Glucuronate transport in via proton symport SKF 89124 Glucuronide, periplasmatic
   proton [periplasm] + SKF 89124 Glucuronide [periplasm] -> proton [cytosol] + SKF 89124 Glucuronide [cytosol]

932. beta-glucuronidase reaction product export Hydroxy Ropinirole, periplasmatic
   Hydroxy Ropinirole [cytosol] -> Hydroxy Ropinirole [periplasm]

933. Hydroxy Ropinirole diffusion extracellular to periplasm
   Hydroxy Ropinirole [extracellular space] <-> Hydroxy Ropinirole [periplasm]

934. rosuvastatin-glucuronide diffusion extracellular to periplasm
   rosuvastatin-glucuronide [extracellular space] <-> rosuvastatin-glucuronide [periplasm]

935. Glucuronate transport in via proton symport rosuvastatin-glucuronide, periplasmatic
   proton [periplasm] + rosuvastatin-glucuronide [periplasm] -> proton [cytosol] + rosuvastatin-glucuronide [cytosol]

936. beta-glucuronidase reaction product export rosuvastatin, periplasmatic
   rosuvastatin [cytosol] -> rosuvastatin [periplasm]

937. rosuvastatin diffusion extracellular to periplasm
   rosuvastatin [extracellular space] <-> rosuvastatin [periplasm]

938. R-6-Hydroxywarfarin Glucuronate diffusion extracellular to periplasm
   R-6-Hydroxywarfarin Glucuronate [extracellular space] <-> R-6-Hydroxywarfarin Glucuronate [periplasm]

939. Glucuronate transport in via proton symport R-6-Hydroxywarfarin Glucuronate, periplasmatic
   R-6-Hydroxywarfarin Glucuronate [periplasm] + proton [periplasm] -> R-6-Hydroxywarfarin Glucuronate [cytosol] + proton [cytosol]

940. beta-glucuronidase reaction product export R-6-Hydroxywarfarin, periplasmatic
   R-6-Hydroxywarfarin [cytosol] -> R-6-Hydroxywarfarin [periplasm]

941. R-6-Hydroxywarfarin diffusion extracellular to periplasm
   R-6-Hydroxywarfarin [extracellular space] <-> R-6-Hydroxywarfarin [periplasm]

942. R-7-Hydroxy Warfarin Glucuronate diffusion extracellular to periplasm
   R-7-Hydroxy Warfarin Glucuronate [extracellular space] <-> R-7-Hydroxy Warfarin Glucuronate [periplasm]

943. Glucuronate transport in via proton symport R-7-Hydroxy Warfarin Glucuronate, periplasmatic
   R-7-Hydroxy Warfarin Glucuronate [periplasm] + proton [periplasm] -> R-7-Hydroxy Warfarin Glucuronate [cytosol] + proton [cytosol]

944. beta-glucuronidase reaction product export R-7-Hydroxywarfarin, periplasmatic
   R-7-Hydroxywarfarin [cytosol] -> R-7-Hydroxywarfarin [periplasm]

945. R-7-Hydroxywarfarin diffusion extracellular to periplasm
   R-7-Hydroxywarfarin [extracellular space] <-> R-7-Hydroxywarfarin [periplasm]

946. R-8-Hydroxywarfarin Glucuronate diffusion extracellular to periplasm
   R-8-Hydroxywarfarin Glucuronate [extracellular space] <-> R-8-Hydroxywarfarin Glucuronate [periplasm]

947. Glucuronate transport in via proton symport R-8-Hydroxywarfarin Glucuronate, periplasmatic
   R-8-Hydroxywarfarin Glucuronate [periplasm] + proton [periplasm] -> R-8-Hydroxywarfarin Glucuronate [cytosol] + proton [cytosol]

948. beta-glucuronidase reaction product export R-8-Hydroxywarfarin, periplasmatic
   R-8-Hydroxywarfarin [cytosol] -> R-8-Hydroxywarfarin [periplasm]

949. R-8-Hydroxywarfarin diffusion extracellular to periplasm
   R-8-Hydroxywarfarin [extracellular space] <-> R-8-Hydroxywarfarin [periplasm]

950. Salicin diffusion extracellular to periplasm
   Salicin [extracellular space] <-> Salicin [periplasm]

951. salicin transport via PEP:Pyr PTS, periplasmatic
   Phosphoenolpyruvate [cytosol] + Salicin [periplasm] -> Pyruvate [cytosol] + Salicin 6-phosphate [cytosol]

952. D-glucitol diffusion extracellular to periplasm
   D-glucitol [extracellular space] <-> D-glucitol [periplasm]

953. D sorbitol transport via PEPPyr PTS, periplasmatic
   Phosphoenolpyruvate [cytosol] + D-glucitol [periplasm] -> Pyruvate [cytosol] + D-Sorbitol 6-phosphate [cytosol]

954. beta-glucuronidase reaction product export Sb-611855 (Intermediate Of M3), periplasmatic
   Sb-611855 (Intermediate Of M3) [cytosol] -> Sb-611855 (Intermediate Of M3) [periplasm]

955. Sb-611855 (Intermediate Of M3) diffusion extracellular to periplasm
   Sb-611855 (Intermediate Of M3) [extracellular space] <-> Sb-611855 (Intermediate Of M3) [periplasm]

956. beta-glucuronidase reaction product export Sb_Y (Intermediate Of M4), periplasmatic
   Sb_Y (Intermediate Of M4) [cytosol] -> Sb_Y (Intermediate Of M4) [periplasm]

957. Sb_Y (Intermediate Of M4) diffusion extracellular to periplasm
   Sb_Y (Intermediate Of M4) [extracellular space] <-> Sb_Y (Intermediate Of M4) [periplasm]

958. SCH 488128 diffusion extracellular to periplasm
   SCH 488128 [extracellular space] <-> SCH 488128 [periplasm]

959. Glucuronate transport in via proton symport SCH 488128, periplasmatic
   proton [periplasm] + SCH 488128 [periplasm] -> proton [cytosol] + SCH 488128 [cytosol]

960. SCH 57871 Glucuronide diffusion extracellular to periplasm
   SCH 57871 Glucuronide [extracellular space] <-> SCH 57871 Glucuronide [periplasm]

961. Glucuronate transport in via proton symport SCH 57871 Glucuronide, periplasmatic
   proton [periplasm] + SCH 57871 Glucuronide [periplasm] -> proton [cytosol] + SCH 57871 Glucuronide [cytosol]

962. beta-glucuronidase reaction product export SCH 57871, periplasmatic
   SCH 57871 [cytosol] -> SCH 57871 [periplasm]

963. SCH 57871 diffusion extracellular to periplasm
   SCH 57871 [extracellular space] <-> SCH 57871 [periplasm]

964. selenite diffusion extracellular to periplasm
   selenite [extracellular space] <-> selenite [periplasm]

965. selenate diffusion extracellular to periplasm
   selenate [extracellular space] <-> selenate [periplasm]

966. D-serine diffusion extracellular to periplasm
   D-serine [extracellular space] <-> D-serine [periplasm]

967. d_Serine transport via proton symport, periplasmatic
   proton [periplasm] + D-serine [periplasm] <-> proton [cytosol] + D-serine [cytosol]

968. L-serine diffusion extracellular to periplasm
   L-serine [extracellular space] <-> L-serine [periplasm]

969. Major Facilitator (Mfs) Tcdb:2.A.18.8.1, periplasmatic
   proton [periplasm] + L-serine [periplasm] -> proton [cytosol] + L-serine [cytosol]

970. Major Facilitator (Mfs) Tcdb:2.A.1.44.1, periplasmatic
   L-serine [periplasm] <-> L-serine [cytosol]

971. Nw 1689 Acyl Glucuronide diffusion extracellular to periplasm
   Nw 1689 Acyl Glucuronide [extracellular space] <-> Nw 1689 Acyl Glucuronide [periplasm]

972. Glucuronate transport in via proton symport Nw 1689 Acyl Glucuronide, periplasmatic
   proton [periplasm] + Nw 1689 Acyl Glucuronide [periplasm] -> proton [cytosol] + Nw 1689 Acyl Glucuronide [cytosol]

973. beta-glucuronidase reaction product export Nw 1689 (N-Dealkylated Safinamide), periplasmatic
   Nw 1689 (N-Dealkylated Safinamide) [cytosol] -> Nw 1689 (N-Dealkylated Safinamide) [periplasm]

974. Nw 1689 (N-Dealkylated Safinamide) diffusion extracellular to periplasm
   Nw 1689 (N-Dealkylated Safinamide) [extracellular space] <-> Nw 1689 (N-Dealkylated Safinamide) [periplasm]

975. Sulfathiazole Glucuronide diffusion extracellular to periplasm
   Sulfathiazole Glucuronide [extracellular space] <-> Sulfathiazole Glucuronide [periplasm]

976. Glucuronate transport in via proton symport Sulfathiazole Glucuronide, periplasmatic
   proton [periplasm] + Sulfathiazole Glucuronide [periplasm] -> proton [cytosol] + Sulfathiazole Glucuronide [cytosol]

977. beta-glucuronidase reaction product export Sulfathiazole, periplasmatic
   Sulfathiazole [cytosol] -> Sulfathiazole [periplasm]

978. Sulfathiazole diffusion extracellular to periplasm
   Sulfathiazole [extracellular space] <-> Sulfathiazole [periplasm]

979. Siroheme diffusion extracellular to periplasm
   Siroheme [extracellular space] <-> Siroheme [periplasm]

980. Siroheme transport via ABC system, periplasmatic
   ATP [cytosol] + Water [cytosol] + Siroheme [periplasm] -> ADP [cytosol] + proton [cytosol] + hydrogenphosphate [cytosol] + Siroheme [cytosol]

981. simvastatin-acyl-glucuronide diffusion extracellular to periplasm
   simvastatin-acyl-glucuronide [extracellular space] <-> simvastatin-acyl-glucuronide [periplasm]

982. Glucuronate transport in via proton symport simvastatin-acyl-glucuronide, periplasmatic
   proton [periplasm] + simvastatin-acyl-glucuronide [periplasm] -> proton [cytosol] + simvastatin-acyl-glucuronide [cytosol]

983. 2-Sulfamoylacetylphenol Glucuronide diffusion extracellular to periplasm
   2-Sulfamoylacetylphenol Glucuronide [extracellular space] <-> 2-Sulfamoylacetylphenol Glucuronide [periplasm]

984. Glucuronate transport in via proton symport 2-Sulfamoylacetylphenol Glucuronide, periplasmatic
   proton [periplasm] + 2-Sulfamoylacetylphenol Glucuronide [periplasm] -> proton [cytosol] + 2-Sulfamoylacetylphenol Glucuronide [cytosol]

985. beta-glucuronidase reaction product export 2-Sulfamoylacetylphenol, periplasmatic
   2-Sulfamoylacetylphenol [cytosol] -> 2-Sulfamoylacetylphenol [periplasm]

986. 2-Sulfamoylacetylphenol diffusion extracellular to periplasm
   2-Sulfamoylacetylphenol [extracellular space] <-> 2-Sulfamoylacetylphenol [periplasm]

987. beta-glucuronidase reaction product export simvastatin dihydroxy acid form, periplasmatic
   simvastatin dihydroxy acid form [cytosol] -> simvastatin dihydroxy acid form [periplasm]

988. simvastatin dihydroxy acid form diffusion extracellular to periplasm
   simvastatin dihydroxy acid form [extracellular space] <-> simvastatin dihydroxy acid form [periplasm]

989. SN38 glucuronide diffusion extracellular to periplasm
   SN38 glucuronide [extracellular space] <-> SN38 glucuronide [periplasm]

990. Glucuronate transport in via proton symport SN38 glucuronide, periplasmatic
   proton [periplasm] + SN38 glucuronide [periplasm] -> proton [cytosol] + SN38 glucuronide [cytosol]

991. beta-glucuronidase reaction product export SN-38 (active metabolite of irinotecan), periplasmatic
   SN-38 [cytosol] -> SN-38 [periplasm]

992. SN-38 diffusion extracellular to periplasm
   SN-38 [extracellular space] <-> SN-38 [periplasm]

993. sulfate diffusion extracellular to periplasm
   sulfate [extracellular space] <-> sulfate [periplasm]

994. sulfate transport in via proton symport, periplasmatic
   proton [periplasm] + sulfate [periplasm] <-> proton [cytosol] + sulfate [cytosol]

995. sulfate transport via ABC system, periplasmatic, EC 3.6.3.25
   ATP [cytosol] + Water [cytosol] + sulfate [periplasm] -> ADP [cytosol] + proton [cytosol] + hydrogenphosphate [cytosol] + sulfate [cytosol]

996. Spermidine diffusion extracellular to periplasm
   Spermidine [extracellular space] <-> Spermidine [periplasm]

997. spermidine transport via ABC system, periplasmatic, EC 3.6.3.31
   ATP [cytosol] + Water [cytosol] + Spermidine [periplasm] -> ADP [cytosol] + proton [cytosol] + hydrogenphosphate [cytosol] + Spermidine [cytosol]

998. Sulfinpyrazone Glucuronide diffusion extracellular to periplasm
   Sulfinpyrazone Glucuronide [extracellular space] <-> Sulfinpyrazone Glucuronide [periplasm]

999. Glucuronate transport in via proton symport Sulfinpyrazone Glucuronide, periplasmatic
   proton [periplasm] + Sulfinpyrazone Glucuronide [periplasm] -> proton [cytosol] + Sulfinpyrazone Glucuronide [cytosol]

1000. Sulfinpyrazone Sulfone Glucuronide diffusion extracellular to periplasm
   Sulfinpyrazone Sulfone Glucuronide [extracellular space] <-> Sulfinpyrazone Sulfone Glucuronide [periplasm]

1001. Glucuronate transport in via proton symport Sulfinpyrazone Sulfone Glucuronide, periplasmatic
   proton [periplasm] + Sulfinpyrazone Sulfone Glucuronide [periplasm] -> proton [cytosol] + Sulfinpyrazone Sulfone Glucuronide [cytosol]

1002. beta-glucuronidase reaction product export Sulfinpyrazone Sulfone, periplasmatic
   Sulfinpyrazone Sulfone [cytosol] -> Sulfinpyrazone Sulfone [periplasm]

1003. Sulfinpyrazone Sulfone diffusion extracellular to periplasm
   Sulfinpyrazone Sulfone [extracellular space] <-> Sulfinpyrazone Sulfone [periplasm]

1004. beta-glucuronidase reaction product export Sulfinpyrazone, periplasmatic
   Sulfinpyrazone [cytosol] -> Sulfinpyrazone [periplasm]

1005. Sulfinpyrazone diffusion extracellular to periplasm
   Sulfinpyrazone [extracellular space] <-> Sulfinpyrazone [periplasm]

1006. Sitagliptin M3 (Ether Glucuronide Conjugate Of A Hydroxylated Derivative) diffusion extracellular to periplasm
   Sitagliptin M3 (Ether Glucuronide Conjugate Of A Hydroxylated Derivative) [extracellular space] <-> Sitagliptin M3 (Ether Glucuronide Conjugate Of A Hydroxylated Derivative) [periplasm]

1007. Glucuronate transport in via proton symport Sitagliptin M3 (Ether Glucuronide Conjugate Of A Hydroxylated Derivative), periplasm... <Preview truncated at 128 characters>
   proton [periplasm] + Sitagliptin M3 (Ether Glucuronide Conjugate Of A Hydroxylated Derivative) [periplasm] -> proton [cytosol] + Sitagliptin M3 (Ether Glucuronide Conjugate Of A Hydroxylated Derivative) [cytosol]

1008. Sitagliptin M4 (N-Carbomyl Glucuronide Conjugate) diffusion extracellular to periplasm
   Sitagliptin M4 (N-Carbomyl Glucuronide Conjugate) [extracellular space] <-> Sitagliptin M4 (N-Carbomyl Glucuronide Conjugate) [periplasm]

1009. Glucuronate transport in via proton symport Sitagliptin M4 (N-Carbomyl Glucuronide Conjugate), periplasmatic
   proton [periplasm] + Sitagliptin M4 (N-Carbomyl Glucuronide Conjugate) [periplasm] -> proton [cytosol] + Sitagliptin M4 (N-Carbomyl Glucuronide Conjugate) [cytosol]

1010. beta-glucuronidase reaction product export Sitagliptin, periplasmatic
   Sitagliptin [cytosol] -> Sitagliptin [periplasm]

1011. Sitagliptin diffusion extracellular to periplasm
   Sitagliptin [extracellular space] <-> Sitagliptin [periplasm]

1012. Sucrose diffusion extracellular to periplasm
   Sucrose [extracellular space] <-> Sucrose [periplasm]

1013. sucrose transport via PEP:Pyr PTS, periplasmatic
   Phosphoenolpyruvate [cytosol] + Sucrose [periplasm] -> Pyruvate [cytosol] + Sucrose 6-phosphate [cytosol]

1014. sulfoacetate diffusion extracellular to periplasm
   sulfoacetate [extracellular space] <-> sulfoacetate [periplasm]

1015. sulfoacetate transport via ABC system, periplasmatic
   ATP [cytosol] + Water [cytosol] + sulfoacetate [periplasm] -> ADP [cytosol] + proton [cytosol] + hydrogenphosphate [cytosol] + sulfoacetate [cytosol]

1016. S-4-Hydroxywarfarin Glucuronate diffusion extracellular to periplasm
   S-4-Hydroxywarfarin Glucuronate [extracellular space] <-> S-4-Hydroxywarfarin Glucuronate [periplasm]

1017. Glucuronate transport in via proton symport S-4-Hydroxywarfarin Glucuronate, periplasmatic
   S-4-Hydroxywarfarin Glucuronate [periplasm] + proton [periplasm] -> S-4-Hydroxywarfarin Glucuronate [cytosol] + proton [cytosol]

1018. beta-glucuronidase reaction product export S-4-Hydroxywarfarin, periplasmatic
   S-4-Hydroxywarfarin [cytosol] -> S-4-Hydroxywarfarin [periplasm]

1019. S-4-Hydroxywarfarin diffusion extracellular to periplasm
   S-4-Hydroxywarfarin [extracellular space] <-> S-4-Hydroxywarfarin [periplasm]

1020. S-6-Hydroxywarfarin Glucuronate diffusion extracellular to periplasm
   S-6-Hydroxywarfarin Glucuronate [extracellular space] <-> S-6-Hydroxywarfarin Glucuronate [periplasm]

1021. Glucuronate transport in via proton symport S-6-Hydroxywarfarin Glucuronate, periplasmatic
   S-6-Hydroxywarfarin Glucuronate [periplasm] + proton [periplasm] -> S-6-Hydroxywarfarin Glucuronate [cytosol] + proton [cytosol]

1022. beta-glucuronidase reaction product export S-6-Hydroxywarfarin, periplasmatic
   S-6-Hydroxywarfarin [cytosol] -> S-6-Hydroxywarfarin [periplasm]

1023. S-6-Hydroxywarfarin diffusion extracellular to periplasm
   S-6-Hydroxywarfarin [extracellular space] <-> S-6-Hydroxywarfarin [periplasm]

1024. D-Tagaturonate diffusion extracellular to periplasm
   D-Tagaturonate [extracellular space] <-> D-Tagaturonate [periplasm]

1025. D-Tagaturonate transport via ABC system, periplasmatic
   ATP [cytosol] + Water [cytosol] + D-Tagaturonate [periplasm] -> ADP [cytosol] + proton [cytosol] + hydrogenphosphate [cytosol] + D-Tagaturonate [cytosol]

1026. N-(2-Methyl-3-Chlorophenyl)-Anthranilic Acid diffusion extracellular to periplasm
   N-(2-Methyl-3-Chlorophenyl)-Anthranilic Acid [extracellular space] <-> N-(2-Methyl-3-Chlorophenyl)-Anthranilic Acid [periplasm]

1027. Glucuronate transport in via proton symport N-(2-Methyl-3-Chlorophenyl)-Anthranilic Acid, periplasmatic
   proton [periplasm] + N-(2-Methyl-3-Chlorophenyl)-Anthranilic Acid [periplasm] -> proton [cytosol] + N-(2-Methyl-3-Chlorophenyl)-Anthranilic Acid [cytosol]

1028. Taurine diffusion extracellular to periplasm
   Taurine [extracellular space] <-> Taurine [periplasm]

1029. taurine transport via ABC system, periplasmatic, EC 3.6.3.36
   ATP [cytosol] + Water [cytosol] + Taurine [periplasm] -> ADP [cytosol] + proton [cytosol] + hydrogenphosphate [cytosol] + Taurine [cytosol]

1030. Troglitazone Glucuronide diffusion extracellular to periplasm
   Troglitazone Glucuronide [extracellular space] <-> Troglitazone Glucuronide [periplasm]

1031. Glucuronate transport in via proton symport Troglitazone Glucuronide, periplasmatic
   proton [periplasm] + Troglitazone Glucuronide [periplasm] -> proton [cytosol] + Troglitazone Glucuronide [cytosol]

1032. beta-glucuronidase reaction product export Troglitazone, periplasmatic
   Troglitazone [cytosol] -> Troglitazone [periplasm]

1033. Troglitazone diffusion extracellular to periplasm
   Troglitazone [extracellular space] <-> Troglitazone [periplasm]

1034. Tetrahydrofolate secretion, periplasmatic
   5,6,7,8-Tetrahydrofolate [cytosol] -> 5,6,7,8-Tetrahydrofolate [periplasm]

1035. 5,6,7,8-Tetrahydrofolate diffusion extracellular to periplasm
   5,6,7,8-Tetrahydrofolate [extracellular space] <-> 5,6,7,8-Tetrahydrofolate [periplasm]

1036. Thiamin diffusion extracellular to periplasm
   Thiamin [extracellular space] <-> Thiamin [periplasm]

1037. thiamine transport via ABC system, periplasmatic
   ATP [cytosol] + Water [cytosol] + Thiamin [periplasm] -> ADP [cytosol] + proton [cytosol] + hydrogenphosphate [cytosol] + Thiamin [cytosol]

1038. Thiamine export via diffusion, periplasmatic
   Thiamin [cytosol] -> Thiamin [periplasm]

1039. L-threonine diffusion extracellular to periplasm
   L-threonine [extracellular space] <-> L-threonine [periplasm]

1040. L-threonine reversible transport via proton symport, periplasmatic
   proton [periplasm] + L-threonine [periplasm] <-> proton [cytosol] + L-threonine [cytosol]

1041. beta-glucuronidase reaction product export thiomethyl-sulphoxide-conjugate-acetaminophen, periplasmatic
   thiomethyl-sulphoxide-conjugate-acetaminophen [cytosol] -> thiomethyl-sulphoxide-conjugate-acetaminophen [periplasm]

1042. thiomethyl-sulphoxide-conjugate-acetaminophen diffusion extracellular to periplasm
   thiomethyl-sulphoxide-conjugate-acetaminophen [extracellular space] <-> thiomethyl-sulphoxide-conjugate-acetaminophen [periplasm]

1043. Thymidine diffusion extracellular to periplasm
   Thymidine [extracellular space] <-> Thymidine [periplasm]

1044. Thymidine Transport in via Proton Symport Reversible, periplasmatic
   proton [periplasm] + Thymidine [periplasm] <-> proton [cytosol] + Thymidine [cytosol]

1045. Thymidine Transport in via Sodium Symport, periplasmatic
   Sodium [periplasm] + Thymidine [periplasm] -> Sodium [cytosol] + Thymidine [cytosol]

1046. beta-glucuronidase reaction product export Tolfenamic Acid 1A, periplasmatic
   Tolfenamic Acid 1A [cytosol] -> Tolfenamic Acid 1A [periplasm]

1047. Tolfenamic Acid 1A diffusion extracellular to periplasm
   Tolfenamic Acid 1A [extracellular space] <-> Tolfenamic Acid 1A [periplasm]

1048. beta-glucuronidase reaction product export Tolfenamic Acid 1B, periplasmatic
   Tolfenamic Acid 1B [cytosol] -> Tolfenamic Acid 1B [periplasm]

1049. Tolfenamic Acid 1B diffusion extracellular to periplasm
   Tolfenamic Acid 1B [extracellular space] <-> Tolfenamic Acid 1B [periplasm]

1050. beta-glucuronidase reaction product export Tolfenamic Acid 1X, periplasmatic
   Tolfenamic Acid 1X [cytosol] -> Tolfenamic Acid 1X [periplasm]

1051. Tolfenamic Acid 1X diffusion extracellular to periplasm
   Tolfenamic Acid 1X [extracellular space] <-> Tolfenamic Acid 1X [periplasm]

1052. beta-glucuronidase reaction product export Tolfenamic Acid 2A, periplasmatic
   Tolfenamic Acid 2A [cytosol] -> Tolfenamic Acid 2A [periplasm]

1053. Tolfenamic Acid 2A diffusion extracellular to periplasm
   Tolfenamic Acid 2A [extracellular space] <-> Tolfenamic Acid 2A [periplasm]

1054. beta-glucuronidase reaction product export Tolfenamic Acid 2, periplasmatic
   Tolfenamic Acid 2 [cytosol] -> Tolfenamic Acid 2 [periplasm]

1055. Tolfenamic Acid 2 diffusion extracellular to periplasm
   Tolfenamic Acid 2 [extracellular space] <-> Tolfenamic Acid 2 [periplasm]

1056. beta-glucuronidase reaction product export Tolfenamic Acid 3, periplasmatic
   Tolfenamic Acid 3 [cytosol] -> Tolfenamic Acid 3 [periplasm]

1057. Tolfenamic Acid 3 diffusion extracellular to periplasm
   Tolfenamic Acid 3 [extracellular space] <-> Tolfenamic Acid 3 [periplasm]

1058. beta-glucuronidase reaction product export Tolfenamic Acid 4, periplasmatic
   Tolfenamic Acid 4 [cytosol] -> Tolfenamic Acid 4 [periplasm]

1059. Tolfenamic Acid 4 diffusion extracellular to periplasm
   Tolfenamic Acid 4 [extracellular space] <-> Tolfenamic Acid 4 [periplasm]

1060. N-(2-Hydroxymethyl-3-Chlorophenyl)-Anthranilic Acid  diffusion extracellular to periplasm
   N-(2-Hydroxymethyl-3-Chlorophenyl)-Anthranilic Acid [extracellular space] <-> N-(2-Hydroxymethyl-3-Chlorophenyl)-Anthranilic Acid [periplasm]

1061. Glucuronate transport in via proton symport N-(2-Hydroxymethyl-3-Chlorophenyl)-Anthranilic Acid, periplasmatic
   proton [periplasm] + N-(2-Hydroxymethyl-3-Chlorophenyl)-Anthranilic Acid [periplasm] -> proton [cytosol] + N-(2-Hydroxymethyl-3-Chlorophenyl)-Anthranilic Acid [cytosol]

1062. N-(2-Hydroxymethyl-3-Chloro-4-Hydroxyphenyl)-Anthranilic Acid  diffusion extracellular to periplasm
   N-(2-Hydroxymethyl-3-Chloro-4-Hydroxyphenyl)-Anthranilic Acid [extracellular space] <-> N-(2-Hydroxymethyl-3-Chloro-4-Hydroxyphenyl)-Anthranilic Acid [periplasm]

1063. Glucuronate transport in via proton symport N-(2-Hydroxymethyl-3-Chloro-4-Hydroxyphenyl)-Anthranilic Acid, periplasmatic
   proton [periplasm] + N-(2-Hydroxymethyl-3-Chloro-4-Hydroxyphenyl)-Anthranilic Acid [periplasm] -> proton [cytosol] + N-(2-Hydroxymethyl-3-Chloro-4-Hydroxyphenyl)-Anthranilic Acid [cytosol]

1064. N-(2-Formyl-3-Chlorophenyl) Anthranilic Acid  diffusion extracellular to periplasm
   N-(2-Formyl-3-Chlorophenyl) Anthranilic Acid [extracellular space] <-> N-(2-Formyl-3-Chlorophenyl) Anthranilic Acid [periplasm]

1065. Glucuronate transport in via proton symport N-(2-Formyl-3-Chlorophenyl) Anthranilic Acid, periplasmatic
   proton [periplasm] + N-(2-Formyl-3-Chlorophenyl) Anthranilic Acid [periplasm] -> proton [cytosol] + N-(2-Formyl-3-Chlorophenyl) Anthranilic Acid [cytosol]

1066. Tolfenamic Acid M4A diffusion extracellular to periplasm
   Tolfenamic Acid M4A [extracellular space] <-> Tolfenamic Acid M4A [periplasm]

1067. Glucuronate transport in via proton symport Tolfenamic Acid M4A, periplasmatic
   proton [periplasm] + Tolfenamic Acid M4A [periplasm] -> proton [cytosol] + Tolfenamic Acid M4A [cytosol]

1068. N-(2-Methyl-3- Chloro-4-Hydroxyphenyl)-Anthranilic Acid  diffusion extracellular to periplasm
   N-(2-Methyl-3- Chloro-4-Hydroxyphenyl)-Anthranilic Acid [extracellular space] <-> N-(2-Methyl-3- Chloro-4-Hydroxyphenyl)-Anthranilic Acid [periplasm]

1069. Glucuronate transport in via proton symport N-(2-Methyl-3- Chloro-4-Hydroxyphenyl)-Anthranilic Acid, periplasmatic
   proton [periplasm] + N-(2-Methyl-3- Chloro-4-Hydroxyphenyl)-Anthranilic Acid [periplasm] -> proton [cytosol] + N-(2-Methyl-3- Chloro-4-Hydroxyphenyl)-Anthranilic Acid [cytosol]

1070. Tolfenamic Acid M5A diffusion extracellular to periplasm
   Tolfenamic Acid M5A [extracellular space] <-> Tolfenamic Acid M5A [periplasm]

1071. Glucuronate transport in via proton symport Tolfenamic Acid M5A, periplasmatic
   proton [periplasm] + Tolfenamic Acid M5A [periplasm] -> proton [cytosol] + Tolfenamic Acid M5A [cytosol]

1072. Tolfenamic Acid M5B diffusion extracellular to periplasm
   Tolfenamic Acid M5B [extracellular space] <-> Tolfenamic Acid M5B [periplasm]

1073. Glucuronate transport in via proton symport Tolfenamic Acid M5B, periplasmatic
   proton [periplasm] + Tolfenamic Acid M5B [periplasm] -> proton [cytosol] + Tolfenamic Acid M5B [cytosol]

1074. N-(2-Methyl-3-Chloro-5-Hydroxyphenyl)-Anthranilic Acid  diffusion extracellular to periplasm
   N-(2-Methyl-3-Chloro-5-Hydroxyphenyl)-Anthranilic Acid [extracellular space] <-> N-(2-Methyl-3-Chloro-5-Hydroxyphenyl)-Anthranilic Acid [periplasm]

1075. Glucuronate transport in via proton symport N-(2-Methyl-3-Chloro-5-Hydroxyphenyl)-Anthranilic Acid, periplasmatic
   proton [periplasm] + N-(2-Methyl-3-Chloro-5-Hydroxyphenyl)-Anthranilic Acid [periplasm] -> proton [cytosol] + N-(2-Methyl-3-Chloro-5-Hydroxyphenyl)-Anthranilic Acid [cytosol]

1076. beta-glucuronidase reaction product export N-(2-Methyl-3-Chloro-5-Hydroxyphenyl)-Anthranilic Acid, periplasmatic
   N-(2-Methyl-3-Chloro-5-Hydroxyphenyl)-Anthranilic Acid [cytosol] -> N-(2-Methyl-3-Chloro-5-Hydroxyphenyl)-Anthranilic Acid [periplasm]

1077. N-(2-Carboxy-3-Chlorophenyl)-Anthranilic Acid  diffusion extracellular to periplasm
   N-(2-Carboxy-3-Chlorophenyl)-Anthranilic Acid [extracellular space] <-> N-(2-Carboxy-3-Chlorophenyl)-Anthranilic Acid [periplasm]

1078. Glucuronate transport in via proton symport N-(2-Carboxy-3-Chlorophenyl)-Anthranilic Acid, periplasmatic
   proton [periplasm] + N-(2-Carboxy-3-Chlorophenyl)-Anthranilic Acid [periplasm] -> proton [cytosol] + N-(2-Carboxy-3-Chlorophenyl)-Anthranilic Acid [cytosol]

1079. N-(2-Methyl-3-Chloro-4-Metoxyphenyl)-Anthranilic Acid  diffusion extracellular to periplasm
   N-(2-Methyl-3-Chloro-4-Metoxyphenyl)-Anthranilic Acid [extracellular space] <-> N-(2-Methyl-3-Chloro-4-Metoxyphenyl)-Anthranilic Acid [periplasm]

1080. Glucuronate transport in via proton symport N-(2-Methyl-3-Chloro-4-Metoxyphenyl)-Anthranilic Acid, periplasmatic
   proton [periplasm] + N-(2-Methyl-3-Chloro-4-Metoxyphenyl)-Anthranilic Acid [periplasm] -> proton [cytosol] + N-(2-Methyl-3-Chloro-4-Metoxyphenyl)-Anthranilic Acid [cytosol]

1081. beta-glucuronidase reaction product export Tolfenamic Acid, periplasmatic
   Tolfenamic Acid [cytosol] -> Tolfenamic Acid [periplasm]

1082. Tolfenamic Acid diffusion extracellular to periplasm
   Tolfenamic Acid [extracellular space] <-> Tolfenamic Acid [periplasm]

1083. Telmisartan Glucuronide diffusion extracellular to periplasm
   Telmisartan Glucuronide [extracellular space] <-> Telmisartan Glucuronide [periplasm]

1084. Glucuronate transport in via proton symport Telmisartan Glucuronide, periplasmatic
   proton [periplasm] + Telmisartan Glucuronide [periplasm] -> proton [cytosol] + Telmisartan Glucuronide [cytosol]

1085. beta-glucuronidase reaction product export Telmisartan, periplasmatic
   Telmisartan [cytosol] -> Telmisartan [periplasm]

1086. Telmisartan diffusion extracellular to periplasm
   Telmisartan [extracellular space] <-> Telmisartan [periplasm]

1087. beta-glucuronidase reaction product export thiomethyl-conjugate-acetaminophen, periplasmatic
   thiomethyl-conjugate-acetaminophen [cytosol] -> thiomethyl-conjugate-acetaminophen [periplasm]

1088. thiomethyl-conjugate-acetaminophen diffusion extracellular to periplasm
   thiomethyl-conjugate-acetaminophen [extracellular space] <-> thiomethyl-conjugate-acetaminophen [periplasm]

1089. Trimethylamine N-oxide diffusion extracellular to periplasm
   Trimethylamine N-oxide [extracellular space] <-> Trimethylamine N-oxide [periplasm]

1090. trimethylamine diffusion extracellular to periplasm
   trimethylamine [extracellular space] <-> trimethylamine [periplasm]

1091. Tolcapone N-Acetyl Amino Glucuronide diffusion extracellular to periplasm
   Tolcapone N-Acetyl Amino Glucuronide [extracellular space] <-> Tolcapone N-Acetyl Amino Glucuronide [periplasm]

1092. Glucuronate transport in via proton symport Tolcapone N-Acetyl Amino Glucuronide, periplasmatic
   proton [periplasm] + Tolcapone N-Acetyl Amino Glucuronide [periplasm] -> proton [cytosol] + Tolcapone N-Acetyl Amino Glucuronide [cytosol]

1093. beta-glucuronidase reaction product export Tolcapone N-Acetyl Amino Metabolite, periplasmatic
   Tolcapone N-Acetyl Amino Metabolite [cytosol] -> Tolcapone N-Acetyl Amino Metabolite [periplasm]

1094. Tolcapone N-Acetyl Amino Metabolite diffusion extracellular to periplasm
   Tolcapone N-Acetyl Amino Metabolite [extracellular space] <-> Tolcapone N-Acetyl Amino Metabolite [periplasm]

1095. Tolcapone Amine Glucuronide diffusion extracellular to periplasm
   Tolcapone Amine Glucuronide [extracellular space] <-> Tolcapone Amine Glucuronide [periplasm]

1096. Glucuronate transport in via proton symport Tolcapone Amine Glucuronide, periplasmatic
   proton [periplasm] + Tolcapone Amine Glucuronide [periplasm] -> proton [cytosol] + Tolcapone Amine Glucuronide [cytosol]

1097. beta-glucuronidase reaction product export Tolcapone Amine Derivative, periplasmatic
   Tolcapone Amine Derivative [cytosol] -> Tolcapone Amine Derivative [periplasm]

1098. Tolcapone Amine Derivative diffusion extracellular to periplasm
   Tolcapone Amine Derivative [extracellular space] <-> Tolcapone Amine Derivative [periplasm]

1099. Tolcapone 3-Beta-D-Glucuronide diffusion extracellular to periplasm
   Tolcapone 3-Beta-D-Glucuronide [extracellular space] <-> Tolcapone 3-Beta-D-Glucuronide [periplasm]

1100. Glucuronate transport in via proton symport Tolcapone 3-Beta-D-Glucuronide, periplasmatic
   proton [periplasm] + Tolcapone 3-Beta-D-Glucuronide [periplasm] -> proton [cytosol] + Tolcapone 3-Beta-D-Glucuronide [cytosol]

1101. beta-glucuronidase reaction product export Tolcapone?Ñ?è, periplasmatic
   Tolcapone [cytosol] -> Tolcapone [periplasm]

1102. Tolcapone?Ñ?è diffusion extracellular to periplasm
   Tolcapone [extracellular space] <-> Tolcapone [periplasm]

1103. beta-glucuronidase reaction product export Tempol Hydroxylamine, periplasmatic
   Tempol Hydroxylamine [cytosol] -> Tempol Hydroxylamine [periplasm]

1104. Tempol Hydroxylamine diffusion extracellular to periplasm
   Tempol Hydroxylamine [extracellular space] <-> Tempol Hydroxylamine [periplasm]

1105. Tempol 1-O-Glucuronide And 4-O-Glucoside diffusion extracellular to periplasm
   Tempol 1-O-Glucuronide And 4-O-Glucoside [extracellular space] <-> Tempol 1-O-Glucuronide And 4-O-Glucoside [periplasm]

1106. Glucuronate transport in via proton symport Tempol 1-O-Glucuronide And 4-O-Glucoside, periplasmatic
   proton [periplasm] + Tempol 1-O-Glucuronide And 4-O-Glucoside [periplasm] -> proton [cytosol] + Tempol 1-O-Glucuronide And 4-O-Glucoside [cytosol]

1107. Tempol 4-O-Glucuronide diffusion extracellular to periplasm
   Tempol 4-O-Glucuronide [extracellular space] <-> Tempol 4-O-Glucuronide [periplasm]

1108. Glucuronate transport in via proton symport Tempol 4-O-Glucuronide, periplasmatic
   proton [periplasm] + Tempol 4-O-Glucuronide [periplasm] -> proton [cytosol] + Tempol 4-O-Glucuronide [cytosol]

1109. beta-glucuronidase reaction product export Tempol 4-O-Glucoside, periplasmatic
   Tempol 4-O-Glucoside [cytosol] -> Tempol 4-O-Glucoside [periplasm]

1110. Tempol 4-O-Glucoside diffusion extracellular to periplasm
   Tempol 4-O-Glucoside [extracellular space] <-> Tempol 4-O-Glucoside [periplasm]

1111. Trehalose diffusion extracellular to periplasm
   Trehalose [extracellular space] <-> Trehalose [periplasm]

1112. trehalose transport via PEP:Pyr PTS, periplasmatic, EC 2.7.1.69
   Phosphoenolpyruvate [cytosol] + Trehalose [periplasm] -> Pyruvate [cytosol] + alpha,alpha-Trehalose 6-phosphate [cytosol]

1113. L-tryptophan diffusion extracellular to periplasm
   L-tryptophan [extracellular space] <-> L-tryptophan [periplasm]

1114. L-tryptophan reversible transport via proton symport, periplasmatic
   proton [periplasm] + L-tryptophan [periplasm] <-> proton [cytosol] + L-tryptophan [cytosol]

1115. thiomethyl-sulphoxide-acetaminophen-glucuronide diffusion extracellular to periplasm
   thiomethyl-sulphoxide-acetaminophen-glucuronide [extracellular space] <-> thiomethyl-sulphoxide-acetaminophen-glucuronide [periplasm]

1116. Glucuronate transport in via proton symport thiomethyl-sulphoxide-acetaminophen-glucuronide, periplasmatic
   proton [periplasm] + thiomethyl-sulphoxide-acetaminophen-glucuronide [periplasm] -> proton [cytosol] + thiomethyl-sulphoxide-acetaminophen-glucuronide [cytosol]

1117. thiosulfate(2-) diffusion extracellular to periplasm
   thiosulfate(2-) [extracellular space] <-> thiosulfate(2-) [periplasm]

1118. thiosulfate transport via ABC system, periplasmatic, EC 3.6.3.25
   ATP [cytosol] + Water [cytosol] + thiosulfate(2-) [periplasm] -> ADP [cytosol] + proton [cytosol] + hydrogenphosphate [cytosol] + thiosulfate(2-) [cytosol]

1119. tetradecanoate (n-C14:0) diffusion extracellular to periplasm
   tetradecanoate (n-C14:0) [extracellular space] <-> tetradecanoate (n-C14:0) [periplasm]

1120. Tetradecanoate transport via proton symport, periplasmatic
   proton [periplasm] + tetradecanoate (n-C14:0) [periplasm] -> proton [cytosol] + tetradecanoate (n-C14:0) [cytosol]

1121. L-tyrosine diffusion extracellular to periplasm
   L-tyrosine [extracellular space] <-> L-tyrosine [periplasm]

1122. L-tyrosine reversible transport via proton symport, periplasmatic
   proton [periplasm] + L-tyrosine [periplasm] <-> proton [cytosol] + L-tyrosine [cytosol]

1123. uracil diffusion extracellular to periplasm
   uracil [extracellular space] <-> uracil [periplasm]

1124. uracil transport in via proton symport, periplasmatic
   proton [periplasm] + uracil [periplasm] -> proton [cytosol] + uracil [cytosol]

1125. Uridine diffusion extracellular to periplasm
   Uridine [extracellular space] <-> Uridine [periplasm]

1126. Uridine Transport in via Proton Symport Reversible, periplasmatic
   proton [periplasm] + Uridine [periplasm] <-> proton [cytosol] + Uridine [cytosol]

1127. Uridine Transport in via Sodium Symport, periplasmatic
   Sodium [periplasm] + Uridine [periplasm] -> Sodium [cytosol] + Uridine [cytosol]

1128. L-valine diffusion extracellular to periplasm
   L-valine [extracellular space] <-> L-valine [periplasm]

1129. L-valine transport via ABC system, periplasmatic
   ATP [cytosol] + Water [cytosol] + L-valine [periplasm] -> ADP [cytosol] + proton [cytosol] + hydrogenphosphate [cytosol] + L-valine [cytosol]

1130. L-valine reversible transport via proton symport, periplasmatic
   proton [periplasm] + L-valine [periplasm] <-> proton [cytosol] + L-valine [cytosol]

1131. Xanthine diffusion extracellular to periplasm
   Xanthine [extracellular space] <-> Xanthine [periplasm]

1132. xanthine transport in via proton symport, periplasmatic
   proton [periplasm] + Xanthine [periplasm] -> proton [cytosol] + Xanthine [cytosol]

1133. aldehydo-D-xylose diffusion extracellular to periplasm
   aldehydo-D-xylose [extracellular space] <-> aldehydo-D-xylose [periplasm]

1134. D-xylose transport via ABC system, periplasmatic
   ATP [cytosol] + Water [cytosol] + aldehydo-D-xylose [periplasm] -> ADP [cytosol] + proton [cytosol] + hydrogenphosphate [cytosol] + aldehydo-D-xylose [cytosol]

1135. D-Xylose Reversible Transport, periplasmatic
   aldehydo-D-xylose [periplasm] <-> aldehydo-D-xylose [cytosol]

1136. Zinc diffusion extracellular to periplasm
   Zinc [extracellular space] <-> Zinc [periplasm]

1137. zinc transport via ABC system, periplasmatic, EC 3.6.3.5
   ATP [cytosol] + Water [cytosol] + Zinc [periplasm] -> ADP [cytosol] + proton [cytosol] + hydrogenphosphate [cytosol] + Zinc [cytosol]

Subsystem: Transport, periplasmatic